Cardiolipin Biosynthesis CL(i-13:0/i-24:0/a-21:0/18:2(9Z,11Z)) (SMP0060574, PW061524)

Organism: Homo sapiens
Category: Disease

Summary:
Cardiolipin (CL) is an important component of the inner mitochondrial membrane where it constitutes about 20% of the total lipid composition. It is essential for the optimal function of numerous enzymes that are involved in mitochondrial energy metabolism. (Wikipedia) Cardiolipin biosynthesis occurs mainly in the mitochondria, but there also exists an alternative synthesis route for CDP-diacylglycerol that takes place in the endoplasmic reticulum. This second route may supplement this pathway. All membrane-localized enzymes are coloured dark green in the image. First, dihydroxyacetone phosphate (or glycerone phosphate) from glycolysis is used by the cytosolic enzyme glycerol-3-phosphate dehydrogenase [NAD(+)] to synthesize sn-glycerol 3-phosphate. Second, the mitochondrial outer membrane enzyme glycerol-3-phosphate acyltransferase esterifies an acyl-group to the sn-1 position of sn-glycerol 3-phosphate to form 1-acyl-sn-glycerol 3-phosphate (lysophosphatidic acid or LPA). Third, the enzyme 1-acyl-sn-glycerol-3-phosphate acyltransferase converts LPA into phosphatidic acid (PA or 1,2-diacyl-sn-glycerol 3-phosphate) by esterifying an acyl-group to the sn-2 position of the glycerol backbone. PA is then transferred to the inner mitochondrial membrane to continue cardiolipin synthesis. Fourth, magnesium-dependent phosphatidate cytidylyltransferase catalyzes the conversion of PA into CDP-diacylglycerol. Fifth, CDP-diacylglycerol--glycerol-3-phosphate 3-phosphatidyltransferase synthesizes phosphatidylglycerophosphate (PGP). Sixth, phosphatidylglycerophosphatase and protein-tyrosine phosphatase dephosphorylates PGP to form phosphatidylglycerol (PG). Last, cardiolipin synthase catalyzes the synthesis of cardiolipin by transferring a phosphatidyl group from a second CDP-diacylglycerol to PG. It requires a divalent metal cation cofactor. Newly synthesized cardiolipins undergo remodeling, a process carried out by the enzyme tafazzin. A mutated tafazzin gene disrupts this post-synthetic remodeling and causes Barth syndrome (BTHS), an X-linked human disease (PMID: 16973164). BTHS patients seem to lack acyl specificity and consequently, many potential cardiolipin species can exist (PMID: 16226238).

Reactions:
1. NADH + Dihydroxyacetone phosphate + Hydrogen Ion => NAD + Glycerol 3-phosphate; catalysed by Glycerol-3-phosphate dehydrogenase [NAD(+)], cytoplasmic (GPD1)
2. Isotridecanoyl-CoA + Glycerol 3-phosphate => Coenzyme A + LPA(i-13:0/0:0); catalysed by Glycerol-3-phosphate acyltransferase 1, mitochondrial (GPAM)
3. Isotetracosanoyl-CoA + LPA(i-13:0/0:0) => Coenzyme A + PA(i-13:0/i-24:0); catalysed by 1-acyl-sn-glycerol-3-phosphate acyltransferase epsilon (AGPAT5)
4. Cytidine triphosphate + PA(i-13:0/i-24:0) => CDP-DG(i-13:0/i-24:0) + Pyrophosphate; catalysed by Phosphatidate cytidylyltransferase 2 (CDS2); EC 2.7.7.41
5. CDP-DG(i-13:0/i-24:0) + Glycerol 3-phosphate => Cytidine monophosphate + PGP(i-13:0/i-24:0); catalysed by CDP-diacylglycerol--glycerol-3-phosphate 3-phosphatidyltransferase, mitochondrial (PGS1); EC 2.7.8.5
6. Water + PGP(i-13:0/i-24:0) => PG(i-13:0/i-24:0) + Phosphate; catalysed by Phosphatidylglycerophosphatase and protein-tyrosine phosphatase 1 (PTPMT1)
7. PG(i-13:0/i-24:0) + CDP-DG(a-21:0/18:2(9Z,11Z)) => Cytidine monophosphate + CL(i-13:0/i-24:0/a-21:0/18:2(9Z,11Z)); catalysed by Cardiolipin synthase (CRLS1)

Linked pathways:
Glycolysis via Dihydroxyacetone phosphate

Proteins:
Phosphatidate cytidylyltransferase 2 (CDS2, O95674); Cardiolipin synthase (CRLS1, Q9UJA2); CDP-diacylglycerol--glycerol-3-phosphate 3-phosphatidyltransferase, mitochondrial (PGS1, Q32NB8); Glycerol-3-phosphate acyltransferase 1, mitochondrial (GPAM, Q9HCL2); Glycerol-3-phosphate dehydrogenase [NAD(+)], cytoplasmic (GPD1, P21695); Phosphatidylglycerophosphatase and protein-tyrosine phosphatase 1 (PTPMT1, Q8WUK0); 1-acyl-sn-glycerol-3-phosphate acyltransferase epsilon (AGPAT5, Q9NUQ2)

Metabolites:
CDP-DG(a-21:0/18:2(9Z,11Z)); CDP-DG(i-13:0/i-24:0); CL(i-13:0/i-24:0/a-21:0/18:2(9Z,11Z)); Coenzyme A; Cytidine monophosphate; Cytidine triphosphate; Dihydroxyacetone phosphate; Glycerol 3-phosphate; Hydrogen Ion; Isotetracosanoyl-CoA; Isotridecanoyl-CoA; LPA(i-13:0/0:0); NAD; NADH; PA(i-13:0/i-24:0); PG(i-13:0/i-24:0); PGP(i-13:0/i-24:0); Phosphate; Pyrophosphate; Water

References:
PMID 16678169, PMID 21173190, PMID 22409430, PMID 18238778, PMID 16460752, PMID 24549054, PMID 7772607, PMID 14702039, PMID 17974005